metaCycRxns (SysBioChalmers/RAVEN): berberine biosynthesis
Organism: an organism or community that the file does not name
4 reactions.

1. (S)-Reticuline:oxygen oxidoreductase (methylene-bridge-forming) (RETICULINE-OXIDASE-RXN), EC 1.21.3.3
   O2 + (+)-Reticuline → H2O2 + H+ + (S)-Scoulerine

2. S-Adenosyl-L-methionine:(S)-scoclaurine 9-O-methyltransferase (2.1.1.117-RXN), EC 2.1.1.117
   S-Adenosyl-L-methionine + (S)-Scoulerine → S-Adenosyl-homocysteine + H+ + Isocorypalmine

3. (S)-tetrahydrocolumbamine, NADPH:oxygen oxidoreductase (1.1.3.36-RXN), EC 1.14.19.68
   O2 + Red-NADPH-Hemoprotein-Reductases + Isocorypalmine → Flavin + (S)-Canadine + 2 H2O

4. (S)-Tetrahydroberberine:oxigen oxidoreductase (TETRAHYDROBERBERINE-OXIDASE-RXN), EC 1.3.3.8
   2 O2 + H+ + (S)-Canadine → Berberine + 2 H2O2